One subsystem of EMBL GEMs Butyrivibrio proteoclasticus B316, a genome-scale metabolic model of Butyrivibrio proteoclasticus B316: 3 reactions and 5 genes.
The model file names no subsystems; reactions are grouped by the subsystem or pathway that their identifiers have in BiGG, VMH, KEGG or MetaCyc, so a group may be only a fragment of its pathway.

1. Glutamine synthetase, EC 6.3.1.2
   ATP + L-Glutamate + Ammonium → ADP + L-Glutamine + H+ + Phosphate  (cytosol)
   Genes: WP_013281723.1 or WP_085954370.1

2. Glutamate synthase (NADPH), EC 1.4.1.13
   2-Oxoglutarate + L-Glutamine + H+ + Nicotinamide adenine dinucleotide phosphate - reduced → 2 L-Glutamate + Nicotinamide adenine dinucleotide phosphate  (cytosol)
   Genes: WP_013279533.1 and WP_013279534.1

3. Glutamate dehydrogenase (NADP), EC 1.4.1.4
   L-Glutamate + H2O + Nicotinamide adenine dinucleotide phosphate ⇌ 2-Oxoglutarate + H+ + Nicotinamide adenine dinucleotide phosphate - reduced + Ammonium  (cytosol)
   Genes: WP_013281516.1

Genes: WP_013281723.1, WP_085954370.1, WP_013281516.1, WP_013279533.1, WP_013279534.1

Subsystem: Glutamate metabolism